AGORA2 Escherichia coli P0298942 12: ROS detoxification
Organism: Escherichia coli P0298942 12
3 reactions and 6 genes.

reaction | equation | compartment | EC | gene rule | PMID
SPODM: Superoxide Dismutase | 2 H+ + 2 superoxide -> Hydrogen peroxide + O2 | cytosol | 1.15.1.1 | ECP029894212_RS04400 or ECP029894212_RS15720 or ECP029894212_RS15765 | -
THIORDXi: hydrogen peroxide reductase (thioredoxin) | Hydrogen peroxide + Reduced thioredoxin -> 2 H2O + Oxidized thioredoxin | cytosol | 1.11.1.7 | ECP029894212_RS05010 | -
r0010: Hydrogen-Peroxide:Hydrogen-Peroxide Oxidoreductase Ec:1.11.1.6 | 2 Hydrogen peroxide -> 2 H2O + O2 | cytosol | 1.11.1.6 | ECP029894212_RS04220 or ECP029894212_RS15340 | -